L-tyrosine biosynthesis II in an organism or community that the file does not name
Subsystem of GCA_001314995.1 (dienerlab/2026_strain_course), a genome-scale metabolic model of an organism or community that the file does not name. It holds 3 reactions and 4 genes.

1. Chorismate pyruvatemutase (rxn01256_c0), EC 5.4.99.5
   Chorismate → Prephenate  (cytosol)
   Genes: CP012938_1_3977
   KEGG R01715; MetaNetX MNXR96708

2. L-arogenate:2-oxoglutarate aminotransferase (rxn01270_c0), EC 2.6.1.1, 2.6.1.57, 2.6.1.27
   Oxaloacetate + Pretyrosine ⇌ L-Aspartate + Prephenate  (cytosol)
   Genes: CP012938_1_2358 or CP012938_1_3763 or CP012938_1_896
   KEGG R01731; MetaNetX MNXR107146

3. L-arogenate:2-oxoglutarate aminotransferase (rxn05036_c0), EC 2.6.1.79
   2-Oxoglutarate + Pretyrosine ⇌ L-Glutamate + Prephenate  (cytosol)
   Genes: CP012938_1_2358
   KEGG R07276; MetaNetX MNXR110959

Genes: CP012938_1_3977, CP012938_1_2358, CP012938_1_3763, CP012938_1_896